One subsystem of blankName (saracardoso/Metabolic_Models), a genome-scale metabolic model of Homo sapiens: 32 reactions and 31 genes.

1. MAR03986
   2 chitin-component + H2O => chitobiose  (extracellular)
   Genes: CHIT1 or CHIA
   Evidence: PMID 17267599
   MetaNetX MNXR105461 Closed in the default model.

2. MAR03988, EC 3.2.1.52
   chitobiose + H2O => 2 N-acetylglucosamine  (lysosome)
   Genes: HEXB or HEXD or HEXA
   Evidence: PMID 10481922, 2423070, 6219664, 758959
   KEGG R00022; MetaNetX MNXR100746, MNXR95628

3. MAR04124, EC 4.1.1.35
   H+ + UDP-glucuronate => CO2 + UDP-xylose  (endoplasmic reticulum)
   Genes: UXS1
   Evidence: PMID 11877387
   KEGG R01384; MetaNetX MNXR105068

4. MAR04494, EC 2.7.1.1
   ATP + glucosamine => ADP + glucosamine-6-phosphate + H+  (cytosol)
   Genes: GCK or HKDC1 or HK1 or HK2 or HK3
   Evidence: PMID 16906315, 7061426, 7150652, 8717435
   KEGG R01961; MetaNetX MNXR100613 Closed in the default model.

5. MAR04299, EC 3.5.99.6
   glucosamine-6-phosphate + H2O => fructose-6-phosphate + H+ + NH3  (cytosol)
   Genes: GNPDA1 or GNPDA2
   Evidence: PMID 10481053, 12965206, 14484386, 7577655
   KEGG R00765; MetaNetX MNXR99905

6. MAR04300, EC 2.6.1.16
   fructose-6-phosphate + glutamine => glucosamine-6-phosphate + glutamate  (cytosol)
   Genes: GFPT2 or GFPT1
   Evidence: PMID 10806197, 1247594
   KEGG R00768; MetaNetX MNXR100107, MNXR106675 Closed in the default model.

7. MAR04628, EC 2.3.1.4
   acetyl-CoA + glucosamine-6-phosphate => CoA + H+ + N-acetylglucosamine-6-phosphate  (cytosol)
   Genes: GNPNAT1
   Evidence: PMID 10777580, 13428743, 2390284
   Rhea 10293, 10292; KEGG R02058; MetaNetX MNXR95248 Closed in the default model.

8. MAR04629, EC 3.5.1.25
   H2O + N-acetylglucosamine-6-phosphate => acetate + glucosamine-6-phosphate  (cytosol)
   Genes: AMDHD2 or CEMP1
   KEGG R02059; MetaNetX MNXR95528

9. MAR04631, EC 5.4.2.3
   N-acetylglucosamine-6-phosphate => N-acetylglucosamine-1-phosphate  (cytosol)
   Genes: PGM3
   Evidence: PMID 11004509, 1149741
   KEGG R02086; MetaNetX MNXR95250

10. MAR04158, EC 2.7.7.23
   H+ + N-acetylglucosamine-1-phosphate + UTP => PPi + UDP-N-acetylglucosamine  (cytosol)
   Genes: UAP1 or UAP1L1
   Evidence: PMID 6303311
   KEGG R00415; MetaNetX MNXR105033

11. MAR04159, EC 5.1.3.7
   UDP-N-acetyl-D-galactosamine <=> UDP-N-acetylglucosamine  (cytosol)
   Genes: GALE
   Evidence: PMID 11841944, 2820646, 656081
   KEGG R00418; MetaNetX MNXR105026, MNXR105027

12. MAR04526, EC 5.1.3.14
   H2O + UDP-N-acetylglucosamine => H+ + N-acetyl-D-mannosamine + UDP  (cytosol)
   Genes: GNE
   Evidence: PMID 10431835, 15748884, 3740419, 4337336, 5063602, 5417402, 9305887, 9305888
   KEGG R00414; MetaNetX MNXR105025 Closed in the default model.

13. MAR04527, EC 5.1.3.8
   N-acetyl-D-mannosamine <=> N-acetylglucosamine  (cytosol)
   Genes: RENBP
   Evidence: PMID 10502668, 11098137, 3977862, 3995085, 6303311, 9990133
   KEGG R01207; MetaNetX MNXR95247

14. MAR04524, EC 2.7.1.59
   ATP + N-acetylglucosamine => ADP + H+ + N-acetylglucosamine-6-phosphate  (cytosol)
   Genes: NAGK
   Evidence: PMID 10824116, 9523722
   KEGG R01201; MetaNetX MNXR95249

15. MAR04528, EC 2.7.1.60
   ATP + N-acetyl-D-mannosamine => ADP + H+ + N-acetylmannosamine-6-phosphate  (cytosol)
   Genes: GNE
   Evidence: PMID 10431835, 6303311
   KEGG R02705; MetaNetX MNXR95805

16. MAR04529, EC 2.5.1.56, 2.5.1.57
   H2O + N-acetylmannosamine-6-phosphate + PEP => N-acetylneuraminate-9-phosphate + Pi  (cytosol)
   Genes: NANS
   Evidence: PMID 10749855, 11886839, 3977862, 6093772
   KEGG R04435; MetaNetX MNXR108888, MNXR95288

17. MAR04530, EC 3.1.3.29
   H2O + N-acetylneuraminate-9-phosphate => N-acetylneuraminate + Pi  (cytosol)
   Genes: NANP
   Evidence: PMID 16237198, 6093772, 6651781
   KEGG R01805; MetaNetX MNXR107181, MNXR95290

18. MAR04531, EC 1.14.18.2
   H+ + N-acetylneuraminate + NADH + O2 => H2O + NAD+ + neungc  (cytosol)
   Evidence: PMID 11522391, 12192086
   KEGG R01803; MetaNetX MNXR105335, MNXR107180

19. MAR04532, EC 2.7.7.43
   CMP-neuNGc + PPi <=> CTP + neungc  (cytosol)
   Genes: CMAS
   Evidence: PMID 1577759, 422125, 4288894, 4803836, 9689047
   KEGG R04215; MetaNetX MNXR105365, MNXR108739

20. MAR08377, EC 2.7.7.43
   CTP + N-acetylneuraminate => CMP-N-acetylneuraminate + PPi  (cytosol)
   Genes: CMAS
   KEGG R01117; MetaNetX MNXR95295

21. MAR08373
   N-acetyl-D-mannosamine + pyruvate <=> N-acetylneuraminate  (cytosol)
   Genes: NPL
   Rhea 23299, 23296; KEGG R01811; MetaNetX MNXR95296

22. MAR04525, EC 5.1.3.14
   H2O + UDP-N-acetylglucosamine => H+ + N-acetyl-D-mannosamine + UDP  (endoplasmic reticulum)
   Genes: GNE
   Evidence: PMID 10431835, 15748884, 3740419, 4337336, 5063602, 5417402, 9305887, 9305888
   KEGG R00414; MetaNetX MNXR105025 Closed in the default model.

23. MAR04533, EC 1.14.18.2
   CMP-neuNGc + H2O + NAD+ => CMP-N-acetylneuraminate + H+ + NADH + O2  (cytosol)
   Evidence: PMID 11211935, 2249689, 8112313
   KEGG R01115; MetaNetX MNXR105317, MNXR106831 Closed in the default model.

24. MAR04534, EC 1.14.18.2
   CMP-neuNGc + H2O + NADP+ => CMP-N-acetylneuraminate + H+ + NADPH + O2  (cytosol)
   Evidence: PMID 10052592, 1964451, 2249689
   KEGG R01116; MetaNetX MNXR105318

25. MAR04536, EC 2.7.7.43
   CMP-N-acetylneuraminate + PPi <=> CTP + N-acetylneuraminate  (nucleus)
   Genes: CMAS
   Evidence: PMID 6084482, 9689047
   KEGG R01117; MetaNetX MNXR95295

26. MAR08366
   ATP + N-acetylgalactosamine => ADP + H+ + N-acetylgalactosamine-1-phosphate  (cytosol)
   MetaNetX MNXR95241 Closed in the default model.

27. MAR08368
   H+ + N-acetylgalactosamine-1-phosphate + UTP => PPi + UDP-N-acetyl-D-galactosamine  (cytosol)
   KEGG R10183; MetaNetX MNXR105031 Closed in the default model.

28. MAR08367
   ITP + N-acetylgalactosamine => H+ + IDP + N-acetylgalactosamine-1-phosphate  (cytosol)
   MetaNetX MNXR95242 Closed in the default model.

29. MAR08371
   H2O + mannose-6-phosphate + PEP => 3-deoxy-D-glycero-D-galacto-2-nonulosonic acid-9-phosphate + Pi  (cytosol)
   Genes: NANS
   MetaNetX MNXR95289

30. MAR08372
   3-deoxy-D-glycero-D-galacto-2-nonulosonic acid-9-phosphate + H2O => 3-deoxy-D-glycero-D-galacto-2-nonulosonic acid + Pi  (cytosol)
   MetaNetX MNXR100931

31. MAR08375, EC 3.2.1.14
   chitin-component + H2O => N-acetylglucosamine  (cytosol)
   Genes: MANSC1 or CHI3L1 or CHIT1 or CHIA
   KEGG R00022; MetaNetX MNXR96717 Closed in the default model.

32. MAR08376, EC 3.2.1.14
   chitin-component + H2O => N-acetylglucosamine  (extracellular)
   Genes: CHIA
   KEGG R00022; MetaNetX MNXR96731 Closed in the default model.

Genes: CHIT1, CHIA, HEXB, HEXD, HEXA, UXS1, UAP1, UAP1L1, GALE, GNPDA1, GNPDA2, GFPT2, GFPT1, GCK, HKDC1, HK1, HK2, HK3, NAGK, GNE, RENBP, NANS, NANP, CMAS, GNPNAT1, AMDHD2, CEMP1, PGM3, NPL, MANSC1, CHI3L1

Subsystem: Amino sugar and nucleotide sugar metabolism